blankName (saracardoso/Metabolic_Models): Nucleotide metabolism
Organism: Homo sapiens
118 reactions and 159 genes.

1. MAR03965, EC 3.6.1.23
   dUDP + H2O -> dUMP + H+ + Pi  (cytosol)
   Genes: DUT
   Rhea 64973, 64972; MetaNetX MNXR101932

2. MAR03968, EC 2.7.4.9
   ADP + dUDP <-> ATP + dUMP  (cytosol)
   Genes: DTYMK
   Rhea 30658, 30655; KEGG R02098; MetaNetX MNXR105160

3. MAR03966, EC 3.6.1.19
   ATP + H2O -> AMP + H+ + PPi  (mitochondria)
   Genes: ITPA
   Rhea 14246, 14245; KEGG R00087

4. MAR03967, EC 2.7.4.14
   CDP + GDP <-> CMP + GTP  (cytosol)
   Genes: CMPK1
   MetaNetX MNXR97056

5. MAR03999, EC 3.6.1.5
   ADP + H2O -> AMP + H+ + Pi  (extracellular)
   Genes: ENTPD1 or ENTPD3 or ENTPD8
   Evidence: PMID 11278936
   Rhea 61437, 61436; KEGG R00122; MetaNetX MNXR96129 Closed in the default model.

6. MAR04024, EC 2.7.4.14, 2.7.4.25
   ADP + CDP <-> ATP + CMP  (cytosol)
   Genes: CMPK1
   Evidence: PMID 10462544, 11912132, 132087, 7581800, 8867780
   Rhea 11603, 11600; KEGG R00512; MetaNetX MNXR97047

7. MAR04026, EC 2.7.4.14
   ADP + CDP <-> ATP + CMP  (mitochondria)
   Genes: CMPK2
   Evidence: PMID 10462544, 11912132, 132087, 7581800, 8867780
   Rhea 11603, 11600; KEGG R00512; MetaNetX MNXR97047

8. MAR04054, EC 2.7.1.21
   ATP + thymidine -> ADP + dTMP + H+  (cytosol)
   Genes: TK1
   Evidence: PMID 1063125, 14519855, 3457791
   Rhea 19130, 19129; KEGG R01567; MetaNetX MNXR104885

9. MAR04061, EC 3.6.1.39, 3.6.1.5
   H2O + UTP -> H+ + Pi + UDP  (extracellular)
   Genes: ENTPD1 or ENTPD3 or ENTPD8
   Evidence: PMID 15652174, 16752921, 17095758
   Rhea 64901, 64900; KEGG R00159; MetaNetX MNXR101933

10. MAR04083
   adenosine + ATP -> ADP + AMP + H+  (mitochondria)
   Genes: ADK or DCK
   Rhea 20825, 20824; KEGG R00185; MetaNetX MNXR95456 Closed in the default model.

11. MAR04136, EC 3.6.5.1, 3.6.5.2, 3.6.5.3, 3.6.5.4, 3.6.5.5, 3.6.5.6
   GTP + H2O -> GDP + H+ + Pi  (extracellular)
   Genes: ENTPD2 or DNM2 or DNM1L or EEF1A2 or DNM1 or ENTPD1 or EFL1 or EEF1A1 or GFM2 or EEF2 or ENTPD3 or GFM1 or CANT1 or TUFM or ENTPD5 or ENTPD8 or ENTPD4 or ENTPD6 or DNM3
   Evidence: PMID 15652174, 16752921, 17095758
   Rhea 19670, 19669; KEGG R00335; MetaNetX MNXR102043

12. MAR04180, EC 2.7.1.48
   ATP + cytidine -> ADP + CMP + H+  (cytosol)
   Genes: UCK1 or UCK2 or UCKL1
   Evidence: PMID 132087, 64250
   Rhea 24675, 24674; KEGG R00513; MetaNetX MNXR97041

13. MAR04185, EC 2.7.7.4
   ATP + H+ + sulfate -> adenylyl sulfate + PPi  (cytosol)
   Genes: PAPSS1 or PAPSS2
   Evidence: PMID 10679223
   KEGG R00529; MetaNetX MNXR104240 Closed in the default model.

14. MAR04186, EC 2.7.1.25
   adenylyl sulfate + ATP -> ADP + H+ + PAPS  (cytosol)
   Genes: PAPSS1 or PAPSS2
   Evidence: PMID 10679223, 11931637
   KEGG R00509; MetaNetX MNXR95159 Closed in the default model.

15. MAR04342, EC 3.6.1.5, 3.6.1.6
   H2O + IDP -> H+ + IMP + Pi  (extracellular)
   Genes: ENTPD2 or ENTPD1 or ENTPD3 or CANT1 or ENTPD5 or ENTPD8 or ENTPD4 or ENTPD6
   Evidence: PMID 15652174, 16752921, 17095758
   Rhea 35208, 35207; KEGG R00961; MetaNetX MNXR100807 Closed in the default model.

16. MAR04344, EC 1.3.1.1
   5,6-Dihydrouracil + NAD+ -> H+ + NADH + uracil  (cytosol)
   Evidence: PMID 1260500
   Rhea 20192, 20189; KEGG R00977; MetaNetX MNXR97816 Closed in the default model.

17. MAR04680, EC 2.4.2.3
   2-deoxy-D-ribose-1-phosphate + uracil <-> deoxyuridine + Pi  (cytosol)
   Genes: UPP2 or UPP1
   Evidence: PMID 14038100, 14156740, 6198074, 7838140
   KEGG R02484; MetaNetX MNXR97818

18. MAR04641, EC 2.7.1.21
   ATP + deoxyuridine -> ADP + dUMP + H+  (cytosol)
   Genes: TK1
   Evidence: PMID 1063125, 16630572, 3457791
   KEGG R02099; MetaNetX MNXR97817 Closed in the default model.

19. MAR04483, EC 2.7.1.21
   ATP + thymidine -> ADP + dTMP + H+  (mitochondria)
   Genes: TK2
   Evidence: PMID 1063125, 14519855, 3457791
   Rhea 19130, 19129; KEGG R01567; MetaNetX MNXR104885

20. MAR04516, EC 3.6.1.12
   dCDP + H2O -> dCMP + H+ + Pi  (cytosol)
   Genes: DCTPP1
   Evidence: PMID 6121703
   Rhea 64953, 64952; KEGG R01667; MetaNetX MNXR101930 Closed in the default model.

21. MAR04507, EC 3.5.4.12
   dCMP + H2O -> dUMP + NH3  (cytosol)
   Genes: DCTD
   Evidence: PMID 8448179
   Rhea 22925, 22924; KEGG R01663; MetaNetX MNXR97185

22. MAR08450, EC 2.7.4.14
   dCDP + dGDP <-> dCMP + dGTP  (cytosol)
   Genes: CMPK1
   MetaNetX MNXR97049

23. MAR08452, EC 2.7.4.14
   2 dCDP <-> dCMP + dCTP  (cytosol)
   Genes: CMPK1
   MetaNetX MNXR97050

24. MAR08454, EC 2.7.4.14
   dADP + dCDP <-> dATP + dCMP  (cytosol)
   Genes: CMPK1
   MetaNetX MNXR97051

25. MAR07160, EC 2.7.7.7
   0.3 dATP + 0.2 dCTP + 0.2 dGTP + 0.3 dTTP -> DNA + PPi  (cytosol)
   Genes: (POLE4 and POLE3) or (POLD1 and POLD3 and POLD2 and POLD4) or (POLA2 and POLA1) or (POLA2 and POLD1 and POLD3 and POLE2 and POLA1 and POLD2 and POLE4 and POLE3 and POLD4 and POLE) or REV3L or POLQ or POLB or POLI or RFC5 or TENT4A or POLK or POLM or POLN or MYBBP1A or POLG or POLL or POLH or POLG2
   KEGG R00379

26. MAR07163, EC 3.1.11.2
   DNA + H2O -> 0.3 dAMP + 0.2 dCMP + 0.2 dGMP + 0.3 dTMP + H+  (cytosol)
   Genes: (RAD1 and RAD9A) or ATRIP or TREX2 or TREX1

27. MAR08456, EC 2.7.4.14
   dCDP + UDP <-> dCMP + UTP  (cytosol)
   Genes: CMPK1
   MetaNetX MNXR97052

28. MAR08463, EC 2.7.4.14
   CDP + dCDP <-> CTP + dCMP  (cytosol)
   Genes: CMPK1
   MetaNetX MNXR97056

29. MAR07161, EC 2.7.7.6, 2.7.7.19, 2.7.7.52
   0.18 ATP + 0.3 CTP + 0.34 GTP + 0.18 UTP -> PPi + RNA  (cytosol)
   Genes: (POLR3G or POLR3GL) and (PAPOLA or PAPOLG or TENT2 or PAPOLB) and (TUT7 or TUT4 or TUT1) and POLR2J and POLR3B and POLR2B and POLR3E and POLR1H and POLR1A and POLR2E and POLRMT and POLR2F and POLR3H and POLR2C and POLR2I and MTPAP and POLR1B and POLR3F and POLR1E and POLR2D and POLR2K and POLR3A and POLR3K and POLR2H and POLR2G and POLR3D and POLR1C and POLR2L and POLR2A and POLR3C and POLR1D
   KEGG R00444 Closed in the default model.

30. MAR07164, EC 3.1.11.2
   H2O + RNA -> 0.18 AMP + 0.3 CMP + 0.34 GMP + H+ + 0.18 UMP  (cytosol)
   Genes: (RAD1 and RAD9A) or ATRIP or TREX2 or TREX1

31. MAR07863, EC 2.7.4.14
   CDP + UDP <-> CTP + UMP  (cytosol)
   Genes: CMPK1
   MetaNetX MNXR105119

32. MAR08465, EC 2.7.4.14
   2 CDP <-> CMP + CTP  (cytosol)
   Genes: CMPK1
   MetaNetX MNXR96876

33. MAR07865, EC 2.7.4.14
   2 UDP <-> UMP + UTP  (cytosol)
   Genes: CMPK1
   MetaNetX MNXR105120

34. MAR07867, EC 2.7.4.14
   GDP + UDP <-> GTP + UMP  (cytosol)
   Genes: CMPK1
   MetaNetX MNXR105121

35. MAR07869, EC 2.7.4.14
   dADP + UDP <-> dATP + UMP  (cytosol)
   Genes: CMPK1
   MetaNetX MNXR105122

36. MAR08469, EC 2.7.4.14
   CDP + dADP <-> CMP + dATP  (cytosol)
   Genes: CMPK1
   MetaNetX MNXR97059

37. MAR07871, EC 2.7.4.14
   dCDP + UDP <-> dCTP + UMP  (cytosol)
   Genes: CMPK1
   MetaNetX MNXR105123

38. MAR08471, EC 2.7.4.14
   CDP + dCDP <-> CMP + dCTP  (cytosol)
   Genes: CMPK1
   MetaNetX MNXR97060

39. MAR07873, EC 2.7.4.14
   dGDP + UDP <-> dGTP + UMP  (cytosol)
   Genes: CMPK1
   MetaNetX MNXR105124

40. MAR08448, EC 2.7.4.14
   CDP + dGDP <-> CMP + dGTP  (cytosol)
   Genes: CMPK1
   MetaNetX MNXR97048

41. MAR08467, EC 2.7.4.14
   CDP + UDP <-> CMP + UTP  (cytosol)
   Genes: CMPK1
   MetaNetX MNXR97058

42. MAR04601, EC 2.7.1.113
   ATP + deoxyguanosine -> ADP + dGMP + H+  (mitochondria)
   Genes: DGUOK
   Evidence: PMID 15748706
   KEGG R01967; MetaNetX MNXR97323 Closed in the default model.

43. MAR04633, EC 2.7.1.76
   ATP + deoxyadenosine -> ADP + dAMP + H+  (cytosol)
   Genes: ADA
   Evidence: PMID 11812127, 202960
   KEGG R02089; MetaNetX MNXR97079

44. MAR04806, EC 2.1.2.2
   10-formyl-THF + GAR -> H+ + N-formyl-GAR + THF  (cytosol)
   Genes: GART
   Evidence: PMID 11381136, 4084560, 9265631
   KEGG R04325; MetaNetX MNXR99623

45. MAR05394, EC 3.5.4.15
   guanosine + H2O -> NH3 + xanthosine  (cytosol)
   Evidence: PMID 10348987, 14725335
   KEGG R02145; MetaNetX MNXR105466 Closed in the default model.

46. MAR07162, EC 2.7.7.8
   0.18 ADP + 0.3 CDP + 0.34 GDP + 0.18 UDP -> Pi + RNA  (cytosol)
   Genes: (POLR3G or POLR3GL) and (PAPOLA or PAPOLG or TENT2 or PAPOLB) and (TUT7 or TUT4 or TUT1) and POLR2J and POLR3B and POLR2B and POLR3E and POLR1H and POLR1A and POLR2E and POLRMT and POLR2F and POLR3H and POLR2C and POLR2I and MTPAP and POLR1B and POLR3F and POLR1E and POLR2D and POLR2K and POLR3A and POLR3K and POLR2H and POLR2G and POLR3D and POLR1C and POLR2L and POLR2A and POLR3C and POLR1D

47. MAR07713, EC 3.1.3.5
   AMP + H2O -> adenosine + Pi  (lysosome)
   Genes: NT5C2 or NT5C1A or NT5C3A or NT5C or NT5E or NT5C3B or NT5C1B or NT5M or NT5C1B-RDH14
   Rhea 29376, 29375; KEGG R00183; MetaNetX MNXR102037 Closed in the default model.

48. MAR07716, EC 3.1.3.5
   H2O + UMP -> Pi + uridine  (lysosome)
   Genes: NT5C2 or NT5C1A or NT5C3A or NT5C or NT5E or NT5C3B or NT5C1B or NT5M or NT5C1B-RDH14
   Rhea 29360, 29359; KEGG R00963; MetaNetX MNXR102032 Closed in the default model.

49. MAR07721, EC 3.1.3.5
   CMP + H2O -> cytidine + Pi  (lysosome)
   Genes: NT5C2 or NT5C1A or NT5C3A or NT5C or NT5E or NT5C3B or NT5C1B or NT5M or NT5C1B-RDH14
   Rhea 29368, 29367; KEGG R00511; MetaNetX MNXR102034 Closed in the default model.

50. MAR07725, EC 3.1.3.-
   dTMP + H2O -> Pi + thymidine  (lysosome)
   Genes: NT5C2 or NT5C1A or NT5C3A or NT5C or NT5E or NT5C3B or NT5C1B or NT5M or NT5C1B-RDH14
   Rhea 11081, 11080; KEGG R01569; MetaNetX MNXR102035 Closed in the default model.

51. MAR07728, EC 3.1.3.5
   GMP + H2O -> guanosine + Pi  (lysosome)
   Genes: NT5C2 or NT5C1A or NT5C3A or NT5C or NT5E or NT5C3B or NT5C1B or NT5M or NT5C1B-RDH14
   Rhea 27715, 27714; KEGG R01227; MetaNetX MNXR100381 Closed in the default model.

52. MAR07800, EC 2.7.4.3
   ADP + GDP -> AMP + GTP  (cytosol)
   Genes: AK5
   Rhea 29866, 29863; MetaNetX MNXR95452 Closed in the default model.

53. MAR07801, EC 2.7.4.10
   ADP + GDP -> AMP + GTP  (mitochondria)
   Genes: AK3
   Rhea 29866, 29863; MetaNetX MNXR95452 Closed in the default model.

54. MAR07802, EC 2.7.4.3
   2 dADP -> dAMP + dATP  (cytosol)
   Genes: AK5
   MetaNetX MNXR95454 Closed in the default model.

55. MAR07866, EC 2.7.4.14
   2 UDP <-> UMP + UTP  (nucleus)
   Genes: CMPK1
   MetaNetX MNXR105120

56. MAR07864, EC 2.7.4.14
   CDP + UDP <-> CTP + UMP  (nucleus)
   Genes: CMPK1
   MetaNetX MNXR105119

57. MAR07885, EC 2.7.4.6
   ADP + CTP -> ATP + CDP  (nucleus)
   Genes: NME1-NME2 or NME1 or NME2
   Rhea 25240, 25237; KEGG R00570; MetaNetX MNXR101936 Closed in the default model.

58. MAR08449, EC 2.7.4.14
   CDP + dGDP <-> CMP + dGTP  (nucleus)
   Genes: CMPK1
   MetaNetX MNXR97049

59. MAR07874, EC 2.7.4.14
   dGDP + UDP <-> dGTP + UMP  (nucleus)
   Genes: CMPK1
   MetaNetX MNXR105124

60. MAR07888, EC 2.7.4.6
   ADP + dGTP -> ATP + dGDP  (nucleus)
   Genes: NME1-NME2 or NME1 or NME2
   Rhea 27693, 27690; KEGG R01857; MetaNetX MNXR96118 Closed in the default model.

61. MAR08451, EC 2.7.4.14
   dCDP + dGDP <-> dCMP + dGTP  (nucleus)
   Genes: CMPK1
   MetaNetX MNXR97050

62. MAR08453, EC 2.7.4.14
   2 dCDP <-> dCMP + dCTP  (nucleus)
   Genes: CMPK1
   MetaNetX MNXR97051

63. MAR08455, EC 2.7.4.14
   dADP + dCDP <-> dATP + dCMP  (nucleus)
   Genes: CMPK1
   MetaNetX MNXR97052

64. MAR07870, EC 2.7.4.14
   dADP + UDP <-> dATP + UMP  (nucleus)
   Genes: CMPK1
   MetaNetX MNXR105122

65. MAR07892, EC 2.7.4.6
   ADP + dATP -> ATP + dADP  (nucleus)
   Genes: NME1-NME2 or NME1 or NME2
   Rhea 27677, 27674; KEGG R01137; MetaNetX MNXR101940 Closed in the default model.

66. MAR08470, EC 2.7.4.14
   CDP + dADP <-> CMP + dATP  (nucleus)
   Genes: CMPK1
   MetaNetX MNXR97060

67. MAR07868, EC 2.7.4.14
   GDP + UDP <-> GTP + UMP  (nucleus)
   Genes: CMPK1
   MetaNetX MNXR105121

68. MAR07872, EC 2.7.4.14
   dCDP + UDP <-> dCTP + UMP  (nucleus)
   Genes: CMPK1
   MetaNetX MNXR105123

69. MAR07891, EC 2.7.4.6
   ADP + dCTP -> ATP + dCDP  (nucleus)
   Genes: NME1-NME2 or NME1 or NME2
   Rhea 27681, 27678; KEGG R02326; MetaNetX MNXR101939 Closed in the default model.

70. MAR08457, EC 2.7.4.14
   dCDP + UDP <-> dCMP + UTP  (nucleus)
   Genes: CMPK1
   MetaNetX MNXR97047

71. MAR08459, EC 2.7.4.14
   ADP + dCDP <-> ATP + dCMP  (nucleus)
   Genes: CMPK1
   Rhea 25097, 25094; KEGG R01665; MetaNetX MNXR97056

72. MAR08460, EC 2.7.4.14
   CDP + dCDP <-> CTP + dCMP  (nucleus)
   Genes: CMPK1
   MetaNetX MNXR97057

73. MAR08466, EC 2.7.4.14
   2 CDP <-> CMP + CTP  (nucleus)
   Genes: CMPK1
   MetaNetX MNXR97058

74. MAR08462, EC 2.7.4.14
   dCDP + GDP <-> dCMP + GTP  (nucleus)
   Genes: CMPK1
   MetaNetX MNXR97054

75. MAR08478, EC 2.7.1.74
   ADP + dCMP + H+ <-> ATP + deoxycytidine  (nucleus)
   Genes: DCK
   KEGG R01666; MetaNetX MNXR97184

76. MAR08480, EC 3.5.4.5
   deoxycytidine + H2O -> deoxyuridine + NH3  (nucleus)
   Genes: AICDA
   KEGG R02485; MetaNetX MNXR97208 Closed in the default model.

77. MAR08479, EC 2.7.1.74
   dCMP + H+ + UDP -> deoxycytidine + UTP  (nucleus)
   Genes: DCK
   MetaNetX MNXR97185 Closed in the default model.

78. MAR07884, EC 2.7.4.6
   ADP + UTP -> ATP + UDP  (nucleus)
   Genes: NME1-NME2 or NME1 or NME2
   Rhea 25101, 25098; KEGG R00156; MetaNetX MNXR101935 Closed in the default model.

79. MAR08468, EC 2.7.4.14
   CDP + UDP <-> CMP + UTP  (nucleus)
   Genes: CMPK1
   MetaNetX MNXR97059

80. MAR08472, EC 2.7.4.14
   CDP + dCDP <-> CMP + dCTP  (nucleus)
   Genes: CMPK1

81. MAR07876, EC 2.7.4.14
   ADP + UDP <-> ATP + UMP  (nucleus)
   Genes: CMPK1
   Rhea 24403, 24400; KEGG R00158; MetaNetX MNXR105118

82. MAR08458, EC 2.7.4.14
   ADP + CDP <-> ATP + CMP  (nucleus)
   Genes: CMPK1
   Rhea 11603, 11600; KEGG R00512; MetaNetX MNXR97053

83. MAR08464, EC 2.7.4.14
   CDP + GDP <-> CMP + GTP  (nucleus)
   Genes: CMPK1
   MetaNetX MNXR96876

84. MAR07875, EC 2.7.4.14
   ADP + UDP <-> ATP + UMP  (mitochondria)
   Genes: CMPK2
   Rhea 24403, 24400; KEGG R00158; MetaNetX MNXR105118

85. MAR07717
   H2O + UMP -> Pi + uridine  (mitochondria)
   Genes: NT5C2 or NT5C1A or NT5C3A or NT5C or NT5E or NT5C3B or NT5C1B or NT5M or NT5C1B-RDH14
   Rhea 29360, 29359; KEGG R00963; MetaNetX MNXR102032

86. MAR07878, EC 2.7.4.6
   ADP + dITP -> ATP + dIDP  (cytosol)
   Genes: NME1-NME2 or NME3 or NME4 or NME5 or NME7 or NME6 or NME1 or NME2
   Rhea 30942, 30939; KEGG R03530; MetaNetX MNXR101934 Closed in the default model.

87. MAR07879, EC 3.6.1.19
   dITP + H2O -> dIMP + H+ + PPi  (cytosol)
   Genes: ITPA
   Rhea 28343, 28342; MetaNetX MNXR102050

88. MAR07880, EC 3.1.3.-
   dIMP + H2O -> deoxyinosine + Pi  (cytosol)
   Genes: NT5C
   MetaNetX MNXR102031

89. MAR07881, EC 2.7.4.6
   ADP + dITP -> ATP + dIDP  (nucleus)
   Genes: NME1-NME2 or NME1 or NME2
   Rhea 30942, 30939; KEGG R03530; MetaNetX MNXR101934 Closed in the default model.

90. MAR07882, EC 2.7.4.6
   ADP + GTP -> ATP + GDP  (nucleus)
   Genes: NME1-NME2 or NME1 or NME2
   Rhea 27689, 27686; KEGG R00330; MetaNetX MNXR96119 Closed in the default model.

91. MAR07883, EC 2.7.4.6
   ADP + UTP <-> ATP + UDP  (mitochondria)
   Genes: NME1-NME2 or NME3 or NME4 or NME5 or NME7 or AK9 or NME6 or NME1 or NME2
   Rhea 25101, 25098; KEGG R00156; MetaNetX MNXR101935

92. MAR07886, EC 2.7.4.6
   ADP + dTTP <-> ATP + dTDP  (mitochondria)
   Genes: NME1-NME2 or NME3 or NME4 or NME5 or NME7 or AK9 or NME6 or NME1 or NME2
   Rhea 27685, 27682; KEGG R02093; MetaNetX MNXR101937

93. MAR07887, EC 2.7.4.6
   ADP + dTTP -> ATP + dTDP  (nucleus)
   Genes: NME1-NME2 or NME1 or NME2
   Rhea 27685, 27682; KEGG R02093; MetaNetX MNXR101937 Closed in the default model.

94. MAR07889, EC 2.7.4.6
   ADP + dUTP <-> ATP + dUDP  (nucleus)
   Genes: NME1-NME2 or NME1 or NME2
   Rhea 28585, 28582; KEGG R02331; MetaNetX MNXR101938

95. MAR07890, EC 2.7.4.6
   ADP + dCTP <-> ATP + dCDP  (mitochondria)
   Genes: NME1-NME2 or NME3 or NME4 or NME5 or NME7 or AK9 or NME6 or NME1 or NME2
   Rhea 27681, 27678; KEGG R02326; MetaNetX MNXR101939

96. MAR07893, EC 2.7.4.6
   ADP + ITP -> ATP + IDP  (nucleus)
   Genes: NME1-NME2 or NME1 or NME2
   Rhea 30350, 30347; KEGG R00722; MetaNetX MNXR101941 Closed in the default model.

97. MAR08083, EC 3.1.4.35
   cGMP + H2O -> GMP + H+  (nucleus)
   Genes: PDE4A or PDE8A or PDE6C or PDE4C or PDE10A or PDE8B or PDE4D or PDE1A or PDE1B or PDE11A or PDE6A or PDE6B or IL18BP or PDE5A or PDE6H or PDE3B or PDE1C or PDE6D or PDE9A or PDE7B or PDE3A or PDE4B or PDE6G or PDE2A or PDE7A
   KEGG R01234; MetaNetX MNXR100078 Closed in the default model.

98. MAR08085, EC 3.1.4.17
   cGMP + H2O -> GMP + H+  (Golgi apparatus)
   Genes: PDE4A or PDE8A or PDE6C or PDE4C or PDE10A or PDE8B or PDE4D or PDE1A or PDE1B or PDE11A or PDE6A or PDE6B or IL18BP or PDE5A or PDE6H or PDE3B or PDE1C or PDE6D or PDE9A or PDE7B or PDE3A or PDE4B or PDE6G or PDE2A or PDE7A
   KEGG R01234; MetaNetX MNXR100078 Closed in the default model.

99. MAR08087, EC 3.1.4.17
   cAMP + H2O -> AMP + H+  (Golgi apparatus)
   Genes: PDE4A or PDE8A or PDE6C or PDE4C or PDE10A or PDE8B or PDE4D or PDE1A or PDE1B or PDE11A or PDE6A or PDE6B or IL18BP or PDE5A or PDE6H or PDE3B or PDE1C or PDE6D or PDE9A or PDE7B or PDE3A or PDE4B or PDE6G or PDE2A or PDE7A
   KEGG R00191; MetaNetX MNXR95886 Closed in the default model.

100. MAR08443, EC 3.6.1.13
   ADP-glucose + H2O -> AMP + glucose-1-phosphate + 2 H+  (cytosol)
   Genes: NUDT5 or ADPRM or NUDT9
   KEGG R00951; MetaNetX MNXR95478 Closed in the default model.

101. MAR08444, EC 3.6.1.13
   ADP-mannose + H2O -> AMP + 2 H+ + mannose-1-phosphate  (cytosol)
   Genes: NUDT5 or ADPRM or NUDT9
   KEGG R02677; MetaNetX MNXR95479 Closed in the default model.

102. MAR08445
   ATP + cytidine -> ADP + CMP + H+  (mitochondria)
   Genes: UCK1 or UCK2 or UCKL1
   Rhea 24675, 24674; KEGG R00513; MetaNetX MNXR97039

103. MAR08446, EC 3.5.4.5
   cytidine + H2O -> NH3 + uridine  (nucleus)
   Genes: AICDA
   KEGG R01878; MetaNetX MNXR97043 Closed in the default model.

104. MAR08461, EC 2.7.4.3
   dCDP + GDP -> dCMP + GTP  (cytosol)
   Genes: AK5
   MetaNetX MNXR97057 Closed in the default model.

105. MAR08473, EC 3.5.4.4
   deoxyadenosine + H2O -> deoxyinosine + NH3  (extracellular)
   Genes: ADA
   KEGG R02556; MetaNetX MNXR97079

106. MAR08474, EC 3.6.1.5, 3.6.1.6, 3.6.1.42
   ATP + 2 H2O -> AMP + 2 H+ + 2 Pi  (extracellular)
   Genes: ENTPD2 or ENTPD1 or ENTPD3 or CANT1 or ENTPD5 or ENTPD8 or ENTPD4 or ENTPD6
   Rhea 20989, 20988; KEGG R00085; MetaNetX MNXR96128 Closed in the default model.

107. MAR08477
   ADP + dCMP + H+ -> ATP + deoxycytidine  (mitochondria)
   Genes: DCK
   KEGG R01666; MetaNetX MNXR95433 Closed in the default model.

108. MAR08481
   dADP + dGDP -> dATP + dGMP  (mitochondria)
   MetaNetX MNXR97324 Closed in the default model.

109. MAR08482, EC 1.8.1.9
   H+ + NADPH + oxidized thioredoxin -> NADP+ + thioredoxin  (mitochondria)
   Genes: TXNRD2 or TXNRD3 or TXNRD1
   KEGG R02016; MetaNetX MNXR104766 Closed in the default model.

110. MAR08483, EC 3.6.1.23
   dUTP + H2O -> dUMP + H+ + PPi  (nucleus)
   Genes: DUT
   Rhea 10249, 10248; KEGG R02100; MetaNetX MNXR97869

111. MAR08485, EC 3.6.1.6
   H2O + UDP -> H+ + Pi + UMP  (Golgi apparatus)
   Genes: CANT1 or ENTPD4 or ENTPD6
   Rhea 64877, 64876; KEGG R00155; MetaNetX MNXR101931

112. MAR08486, EC 2.4.2.1
   adenosine + Pi <-> adenine + ribose-1-phosphate  (cytosol)
   Genes: PNP
   KEGG R01561; MetaNetX MNXR103343

113. MAR08487, EC 3.1.3.5
   H2O + UMP -> Pi + uridine  (extracellular)
   Genes: NT5C3A or NT5E
   Rhea 29360, 29359; KEGG R00963; MetaNetX MNXR102032

114. MAR08488, EC 3.6.1.19
   H2O + XTP -> H+ + PPi + xanthosine-5-phosphate  (cytosol)
   Genes: ITPA
   KEGG R02720; MetaNetX MNXR102051

115. MAR08489, EC 3.6.1.19
   H2O + ITP -> H+ + IMP + PPi  (cytosol)
   Genes: ITPA
   Rhea 29400, 29399; KEGG R00720; MetaNetX MNXR102056

116. MAR04640, EC 2.7.4.4, 2.7.4.9
   ATP + dUMP -> ADP + dUDP  (mitochondria)
   Genes: DTYMK
   Evidence: PMID 13363863, 13363863
   Rhea 30656, 30655; KEGG R02098; MetaNetX MNXR105160

117. MAR06625, EC 2.7.1.21
   ATP + deoxyuridine -> ADP + dUMP + H+  (mitochondria)
   Genes: TK2
   KEGG R02099; MetaNetX MNXR97817 Closed in the default model.

118. MAR06626, EC 3.1.3.-
   dUMP + H2O -> deoxyuridine + Pi  (mitochondria)
   Genes: NT5C or NT5M
   KEGG R02102; MetaNetX MNXR102028 Closed in the default model.

Genes: DUT, ITPA, CMPK1, DTYMK, ENTPD1, ENTPD3, ENTPD8, CMPK2, TK1, ADK, DCK, ENTPD2, DNM2, DNM1L, EEF1A2, DNM1, EFL1, EEF1A1, GFM2, EEF2, GFM1, CANT1, TUFM, ENTPD5, ENTPD4, ENTPD6, DNM3, UCK1, UCK2, UCKL1, PAPSS1, PAPSS2, TK2, DCTD, DCTPP1, DGUOK, ADA, UPP2, UPP1, GART, NT5C, NT5M, POLE4, POLE3, POLD1, POLD3, POLD2, POLD4, POLA2, POLA1, POLE2, POLE, REV3L, POLQ, POLB, POLI, RFC5, TENT4A, POLK, POLM, POLN, MYBBP1A, POLG, POLL, POLH, POLG2, POLR3G, POLR3GL, PAPOLA, PAPOLG, TENT2, PAPOLB, TUT7, TUT4, TUT1, POLR2J, POLR3B, POLR2B, POLR3E, POLR1H, POLR1A, POLR2E, POLRMT, POLR2F, POLR3H, POLR2C, POLR2I, MTPAP, POLR1B, POLR3F, POLR1E, POLR2D, POLR2K, POLR3A, POLR3K, POLR2H, POLR2G, POLR3D, POLR1C, POLR2L, POLR2A, POLR3C, POLR1D, RAD1, RAD9A, ATRIP, TREX2, TREX1, NT5C2, NT5C1A, NT5C3A, NT5E, NT5C3B, NT5C1B, NT5C1B-RDH14, AK5, AK3, NME1-NME2, NME3, NME4, NME5, NME7, NME6, NME1, NME2, AK9, PDE4A, PDE8A, PDE6C, PDE4C, PDE10A, PDE8B, PDE4D, PDE1A, PDE1B, PDE11A, PDE6A, PDE6B, IL18BP, PDE5A, PDE6H, PDE3B, PDE1C, PDE6D, PDE9A, PDE7B, PDE3A, PDE4B, PDE6G, PDE2A, PDE7A, NUDT5, ADPRM, NUDT9, AICDA, TXNRD2, TXNRD3, TXNRD1, PNP